Purine metabolism in Lactonifactor longoviformis
Subsystem of 341220.0 (lanl/friendlyNets), a genome-scale metabolic model of Lactonifactor longoviformis. It holds 64 reactions and 62 genes.
The model file names no subsystems; reactions are grouped by the subsystem or pathway that their identifiers have in BiGG, VMH, KEGG or MetaCyc, so a group may be only a fragment of its pathway.

1. XTP pyrophosphohydrolase, EC 3.6.1.-, 3.6.1.19, 3.6.1.66
   XTP + H2O -> XMP + PPi + 2 H+  (cytosol)
   Genes: WP_072853794.1

2. Xanthosine-5'-phosphate:L-glutamine amido-ligase (AMP-forming), EC 6.3.5.2
   H2O + ATP + L-Glutamine + XMP -> PPi + AMP + L-Glutamate + 3 H+ + GMP  (cytosol)
   Genes: WP_072849561.1 or WP_103711289.1 or WP_072849561.1 or WP_103711289.1

3. Guanosine 5'-monophosphate phosphohydrolase, EC 3.1.3.5
   GMP + H2O -> Guanosine + Phosphate  (cytosol)
   Genes: WP_072854888.1

4. guanosine:phosphate alpha-D-ribosyltransferase, EC 2.4.2.1, 2.4.2.15
   Phosphate + Guanosine <-> Guanine + Ribose 1-phosphate  (cytosol)
   Genes: WP_242946724.1 or WP_072852201.1 or WP_072849001.1

5. GMP:diphosphate 5-phospho-alpha-D-ribosyltransferase, EC 2.4.2.22, 2.4.2.7, 2.4.2.8
   PRPP + Guanine -> PPi + H+ + GMP  (cytosol)
   Genes: WP_072851691.1

6. ATP:GMP phosphotransferase, EC 2.7.4.8
   ATP + H+ + GMP <-> ADP + GDP  (cytosol)
   Genes: WP_072854659.1 or WP_072852690.1

7. Deoxyguanosine:orthophosphate ribosyltransferase, EC 2.4.2.1, 2.4.2.4
   Phosphate + Deoxyguanosine <-> Guanine + deoxyribose-1-phosphate  (cytosol)
   Genes: WP_242946724.1 or WP_072852201.1 or WP_072849001.1

8. Guanine aminohydrolase, EC 3.5.4.3
   H2O + H+ + Guanine -> NH3 + XAN  (cytosol)
   Genes: WP_072849089.1

9. hypoxanthine:NAD+ oxidoreductase, EC 1.17.1.4
   H2O + NAD + HYXN <-> XAN + NADH + H+  (cytosol)
   Genes: WP_072848603.1 or WP_072852104.1 or WP_072848603.1 or WP_072852108.1 or WP_072852106.1

10. xanthine:NAD+ oxidoreductase, EC 1.1.1.204, 1.17.1.4
   H2O + NAD + XAN -> Urate + NADH + H+  (cytosol)
   Genes: (WP_072848603.1 or WP_072852104.1) and (WP_072848603.1 or WP_072852108.1) and WP_072852106.1

11. Xanthosine ribohydrolase, EC 3.2.2.1, 3.2.2.8
   Xanthosine + H2O <-> D-Ribose + XAN  (cytosol)
   Genes: WP_072849656.1 or WP_072849003.1 or WP_072849664.1

12. Inosine ribohydrolase, EC 3.2.2.1, 3.2.2.2, 3.2.2.8
   H2O + Inosine <-> D-Ribose + HYXN  (cytosol)
   Genes: WP_072849656.1 or WP_072849003.1 or WP_072849664.1

13. Guanosine ribohydrolase, EC 3.2.2.1, 3.2.2.8
   H2O + Guanosine <-> D-Ribose + Guanine  (cytosol)
   Genes: WP_072849656.1 or WP_072849003.1 or WP_072849664.1

14. IMP:diphosphate phospho-D-ribosyltransferase, EC 2.4.2.8
   PRPP + HYXN -> IMP + PPi + H+  (cytosol)
   Genes: WP_072851691.1

15. IMP:L-aspartate ligase (GDP-forming), EC 6.3.4.4
   GTP + L-Aspartate + IMP -> Phosphate + GDP + 2 H+ + Adenylosuccinate  (cytosol)
   Genes: WP_072849031.1

16. N6-(1,2-dicarboxyethyl)AMP AMP-lyase (fumarate-forming), EC 4.3.2.2
   Adenylosuccinate <-> AMP + Fumarate  (cytosol)
   Genes: WP_242975739.1 or WP_103711160.1 or WP_242975739.1 or WP_103711160.1

17. 1-(5'-Phosphoribosyl)-5-amino-4-(N-succinocarboxamide)-imidazole AMP-lyase, EC 4.3.2.2
   SAICAR <-> H+ + Fumarate + AICAR  (cytosol)
   Genes: WP_242975739.1 or WP_103711160.1

18. 1-(5'-Phosphoribosyl)-5-amino-4-imidazolecarboxamide:pyrophosphate phosphoribosyltransferase, EC 2.4.2.7
   AICAR + PPi + H+ <-> 5-Amino-4-imidazolecarboxyamide + PRPP  (cytosol)
   Genes: WP_072848098.1

19. AMP:diphosphate phospho-D-ribosyltransferase, EC 2.4.2.7, 2.4.2.8
   PRPP + Adenine -> PPi + AMP + H+  (cytosol)
   Genes: WP_072848098.1

20. 5-phosphoribosylamine:diphosphate phospho-alpha-D-ribosyltransferase (glutamate-amidating), EC 2.4.2.14
   H2O + L-Glutamine + PRPP -> 5-Phosphoribosylamine + PPi + L-Glutamate + H+  (cytosol)
   Genes: WP_072849040.1 or WP_072848641.1

21. 5-Phospho-D-ribosylamine:glycine ligase (ADP-forming), EC 6.3.4.13
   ATP + Glycine + 5-Phosphoribosylamine -> ADP + Phosphate + H+ + GAR  (cytosol)
   Genes: WP_072854243.1

22. 10-Formyltetrahydrofolate:5'-phosphoribosylglycinamide formyltransferase, EC 2.1.2.2
   10-Formyltetrahydrofolate + GAR <-> H+ + Tetrahydrofolate + N-Formyl-GAR  (cytosol)
   Genes: WP_072854242.1

23. 10-Formyltetrahydrofolate:5'-phosphoribosyl-5-amino-4-imidazolecarboxamide formyltransferase, EC 2.1.2.3
   10-Formyltetrahydrofolate + AICAR <-> Tetrahydrofolate + FAICAR  (cytosol)
   Genes: WP_072848179.1

24. IMP 1,2-hydrolase (decyclizing), EC 2.1.2.3, 3.5.4.10
   H2O + IMP <-> FAICAR  (cytosol)
   Genes: WP_072851330.1

25. 5'-Phosphoribosylformylglycinamide:L-glutamine amido-ligase (ADP-forming), EC 6.3.5.3
   H2O + ATP + L-Glutamine + N-Formyl-GAR -> ADP + Phosphate + L-Glutamate + H+ + 5'-Phosphoribosylformylglycinamidine  (cytosol)
   Genes: WP_072853896.1 and WP_072853896.1

26. 2-(Formamido)-N1-(5-phosphoribosyl)acetamidine cyclo-ligase (ADP-forming), EC 6.3.3.1
   5'-Phosphoribosylformylglycinamidine + ATP -> AIR + ADP + Phosphate + H+  (cytosol)
   Genes: WP_072854241.1

27. XMP:pyrophosphate phosphoribosyltransferase, EC 2.4.2.22, 2.4.2.8
   PRPP + XAN -> PPi + H+ + XMP  (cytosol)
   Genes: WP_072853882.1

28. Xanthosine 5'-phosphate phosphohydrolase, EC 3.1.3.5
   H2O + XMP -> Phosphate + Xanthosine  (cytosol)
   Genes: WP_072854888.1

29. Xanthosine:orthophosphate ribosyltransferase, EC 2.4.2.-, 2.4.2.1
   Phosphate + Xanthosine <-> XAN + Ribose 1-phosphate  (cytosol)
   Genes: WP_242946724.1 or WP_072852201.1 or WP_072849001.1

30. inosine:phosphate alpha-D-ribosyltransferase, EC 2.4.2.1, 2.4.2.15
   Phosphate + Inosine <-> Ribose 1-phosphate + HYXN  (cytosol)
   Genes: WP_242946724.1 or WP_072852201.1 or WP_072849001.1

31. Deoxyinosine:orthophosphate ribosyltransferase, EC 2.4.2.1, 2.4.2.4
   Deoxyinosine + Phosphate <-> HYXN + deoxyribose-1-phosphate  (cytosol)
   Genes: WP_242946724.1 or WP_072852201.1 or WP_072849001.1

32. Deoxyadenosine:orthophosphate ribosyltransferase, EC 2.4.2.1
   Deoxyadenosine + Phosphate <-> Adenine + deoxyribose-1-phosphate  (cytosol)
   Genes: WP_242946724.1 or WP_072852201.1 or WP_072849001.1

33. Adenine aminohydrolase, EC 3.5.4.2
   H2O + H+ + Adenine -> NH3 + HYXN  (cytosol)
   Genes: WP_072849087.1 or WP_072854375.1

34. Adenosine:phosphate alpha-D-ribosyltransferase, EC 2.4.2.1
   Adenosine + Phosphate <-> Adenine + Ribose 1-phosphate  (cytosol)
   Genes: WP_242946724.1 or WP_072852201.1 or WP_072849001.1

35. IMP:NAD+ oxidoreductase, EC 1.1.1.205
   H2O + NAD + IMP <-> NADH + H+ + XMP  (cytosol)
   Genes: WP_072852602.1 or WP_072849108.1

36. Inosine 5'-monophosphate phosphohydrolase, EC 3.1.3.5, 3.1.3.99
   H2O + IMP -> Phosphate + Inosine  (cytosol)
   Genes: WP_072854888.1

37. guanosine-3',5'-bis(diphosphate) 3'-diphosphohydrolase, EC 3.1.7.2
   Guanosine 3',5'-bis(diphosphate) + H2O -> GDP + PPi  (cytosol)
   Genes: WP_146048343.1 or WP_146048369.1

38. Inosine 5'-triphosphate pyrophosphohydrolase, EC 3.6.1.-, 3.6.1.19, 3.6.1.8
   ITP + H2O -> PPi + 2 H+ + IMP  (cytosol)
   Genes: WP_072853794.1

39. ATP:AMP phosphotransferase, EC 2.7.4.3
   ATP + AMP + H+ <-> 2 ADP  (cytosol)
   Genes: WP_072849209.1

40. 2'-Deoxyguanosine 5'-triphosphate:oxydized-thioredoxin 2'-oxidoreductase, EC 1.17.4.2
   GTP + trdrd -> H2O + dGTP + trdox  (cytosol)
   Genes: WP_072853844.1

41. dGTP:pyruvate 2-O-phosphotransferase, EC 2.7.1.40
   dGTP + Pyruvate <-> dGDP + Phosphoenolpyruvate + H+  (cytosol)
   Genes: WP_072848476.1

42. dATP:pyruvate 2-O-phosphotransferase, EC 2.7.1.40
   Pyruvate + dATP <-> Phosphoenolpyruvate + H+ + dADP  (cytosol)
   Genes: WP_072848476.1

43. ATP:dAMP phosphotransferase, EC 2.7.4.11, 2.7.4.3
   dAMP + ATP + H+ <-> ADP + dADP  (cytosol)
   Genes: WP_072849209.1

44. ATP:(d)GMP phosphotransferase, EC 2.7.4.12, 2.7.4.8
   ATP + H+ + dGMP <-> ADP + dGDP  (cytosol)
   Genes: WP_072852690.1

45. 2'-Deoxyguanosine 5'-triphosphate diphosphohydrolase, EC 3.6.1.-, 3.6.1.19
   H2O + dGTP -> PPi + 2 H+ + dGMP  (cytosol)
   Genes: WP_103711063.1

46. 2'-Deoxyguanosine 5'-monophosphate phosphohydrolase, EC 3.1.3.5
   dGMP + H2O -> Deoxyguanosine + Phosphate  (cytosol)
   Genes: WP_072854888.1

47. P1,P4-bis(5'-adenosyl)-tetraphosphate adenylohydrolase, EC 3.6.1.17, 3.6.1.61
   AppppA + H2O <-> ATP + AMP + H+  (cytosol)
   Genes: WP_072850910.1

48. 5-carboxyamino-1-(5-phospho-D-ribosyl)imidazole carboxymutase, EC 5.4.99.18
   5-phosphoribosyl-5-carboxyaminoimidazole <-> 5'-Phosphoribosyl-4-carboxy-5-aminoimidazole  (cytosol)
   Genes: WP_072854240.1

49. 1-(5-Phosphoribosyl)-5-amino-4-carboxyimidazole:L-aspartate ligase (ADP-forming), EC 6.3.2.6
   5'-Phosphoribosyl-4-carboxy-5-aminoimidazole + ATP + L-Aspartate -> SAICAR + ADP + Phosphate + H+  (cytosol)
   Genes: WP_072849042.1

50. ADPribose ribophosphohydrolase, EC 3.6.1.-, 3.6.1.13, 3.6.1.21
   ADPribose + H2O -> AMP + 2 H+ + ribose-5-phosphate  (cytosol)
   Genes: WP_072854760.1

51. 2'-Deoxyadenosine 5'-diphosphate:oxidized-thioredoxin 2'-oxidoreductase, EC 1.17.4.1
   ADP + trdrd -> H2O + dADP + trdox  (cytosol)
   Genes: WP_072852268.1 or WP_072852266.1

52. GTP:pyruvate 2-O-phosphotransferase, EC 2.7.1.40
   Pyruvate + GTP -> GDP + Phosphoenolpyruvate + H+  (cytosol)
   Genes: WP_072848476.1

53. ATP:GTP 3'-diphosphotransferase, EC 2.7.6.5
   ATP + GTP -> Guanosine 5'-triphosphate,3'-diphosphate + AMP + 2 H+  (cytosol)
   Genes: WP_072850948.1 or WP_242975709.1 or WP_072851795.1 or WP_242946854.1 or WP_158640971.1 or WP_146048343.1 or WP_146048369.1

54. Urea amidohydrolase, EC 3.5.1.5
   H2O + 2 H+ + Urea -> CO2 + 2 NH3  (cytosol)
   Genes: (WP_072851713.1 and WP_242946765.1) or (WP_072851717.1 and WP_072851719.1 and WP_072851715.1 and WP_084067857.1)

55. GTP phosphohydrolase (vesicle-releasing), EC 3.6.1.15, 3.6.1.5, 3.6.5.1
   H2O + GTP -> Phosphate + GDP + H+  (cytosol)
   Genes: WP_072848280.1

56. 2'-Deoxyadenosine 5'-monophosphate phosphohydrolase, EC 3.1.3.5
   H2O + dAMP -> Phosphate + Deoxyadenosine  (cytosol)
   Genes: WP_072854888.1

57. GTP diphosphohydrolase (diphosphate-forming), EC 3.6.1.19, 3.6.1.8
   H2O + GTP -> PPi + 2 H+ + GMP  (cytosol)
   Genes: WP_103711063.1

58. 2'-Deoxyguanosine 5'-diphosphate:oxidized-thioredoxin 2'-oxidoreductase, EC 1.17.4.1
   GDP + trdrd -> H2O + dGDP + trdox  (cytosol)
   Genes: WP_072852268.1 or WP_072851262.1 or WP_072850624.1 or WP_072852266.1

59. ATP:carbamate phosphotransferase, EC 2.7.2.2
   ATP + CO2 + NH3 <-> ADP + 2 H+ + Carbamoylphosphate  (cytosol)
   Genes: WP_072848290.1

60. ATP diphosphohydrolase (diphosphate-forming), EC 3.6.1.8
   H2O + ATP -> PPi + AMP + 2 H+  (cytosol)
   Genes: WP_103711063.1

61. 2'-Deoxyinosine-5'-triphosphate pyrophosphohydrolase, EC 3.6.1.-, 3.6.1.19
   dITP + H2O -> dIMP + PPi + 2 H+  (cytosol)
   Genes: WP_072853794.1

62. 2'-Deoxyadenosine 5'-triphosphate:oxydized-thioredoxin 2'-oxidoreductase, EC 1.17.4.2
   ATP + trdrd -> H2O + dATP + trdox  (cytosol)
   Genes: WP_072853844.1

63. rxn04457
   5-Hydroxy-2-oxo-4-ureido-2,5-dihydro-1H-imidazole-5-carboxylate -> (R)-Allantoin + CO2  (cytosol)

64. ATP:GDP phosphotransferase, EC 2.7.4.6
   ATP + GDP -> ADP + GTP  (cytosol)

Genes: WP_072851691.1, WP_242946724.1, WP_072852201.1, WP_072849001.1, WP_242975739.1, WP_103711160.1, WP_072848098.1, WP_072848603.1, WP_072852104.1, WP_072852108.1, WP_072852106.1, WP_072853794.1, WP_146048343.1, WP_146048369.1, WP_072849209.1, WP_072849087.1, WP_072854375.1, WP_072854888.1, WP_072848476.1, WP_072849561.1, WP_103711289.1, WP_072853844.1, WP_072849656.1, WP_072849003.1, WP_072849664.1, WP_072849040.1, WP_072848641.1, WP_072849031.1, WP_072852690.1, WP_072850910.1, WP_072849042.1, WP_072853882.1, WP_072851330.1, WP_072854240.1, WP_072854760.1, WP_072854243.1, WP_072852268.1, WP_072852266.1, WP_072850948.1, WP_242975709.1, WP_072851795.1, WP_242946854.1, WP_158640971.1, WP_072851713.1, WP_242946765.1, WP_072851717.1, WP_072851719.1, WP_072851715.1, WP_084067857.1, WP_072854241.1, WP_072848179.1, WP_072852602.1, WP_072849108.1, WP_072848280.1, WP_103711063.1, WP_072853896.1, WP_072851262.1, WP_072850624.1, WP_072848290.1, WP_072849089.1, WP_072854242.1, WP_072854659.1